# Aminobenzoate degradation - Thermus thermophilus HB8
KEGG pathway ttj00627
Organism: Thermus thermophilus HB8 (Prokaryotes > Bacteria > Deinococcota > Thermus)
The steps and any description are KEGG's general ones. This genome's genes are matched to them by orthology.
Class: Metabolism > Xenobiotics biodegradation and metabolism

## Reactions
Benzoyl phosphate => Benzoate. Benzoyl phosphate + H2O <=> Benzoate + Orthophosphate (R01421, EC 3.6.1.7). Catalysed by acylphosphatase: TTHA0567.
Phenol => 4-Hydroxybenzoate. 4-Hydroxybenzoate <=> Phenol + CO2 (R01238, EC 4.1.1.61). Catalysed by flavin prenyltransferase: TTHA1917.
